Cardiolipin Biosynthesis CL(i-12:0/a-21:0/i-13:0/a-21:0) (SMP0050543, PW051451)

Organism: Homo sapiens
Category: Disease

Summary
Cardiolipin (CL) is an important component of the inner mitochondrial membrane where it constitutes about 20% of the total lipid composition. It is essential for the optimal function of numerous enzymes that are involved in mitochondrial energy metabolism. (Wikipedia) Cardiolipin biosynthesis occurs mainly in the mitochondria, but there also exists an alternative synthesis route for CDP-diacylglycerol that takes place in the endoplasmic reticulum. This second route may supplement this pathway. All membrane-localized enzymes are coloured dark green in the image. First, dihydroxyacetone phosphate (or glycerone phosphate) from glycolysis is used by the cytosolic enzyme glycerol-3-phosphate dehydrogenase [NAD(+)] to synthesize sn-glycerol 3-phosphate. Second, the mitochondrial outer membrane enzyme glycerol-3-phosphate acyltransferase esterifies an acyl-group to the sn-1 position of sn-glycerol 3-phosphate to form 1-acyl-sn-glycerol 3-phosphate (lysophosphatidic acid or LPA). Third, the enzyme 1-acyl-sn-glycerol-3-phosphate acyltransferase converts LPA into phosphatidic acid (PA or 1,2-diacyl-sn-glycerol 3-phosphate) by esterifying an acyl-group to the sn-2 position of the glycerol backbone. PA is then transferred to the inner mitochondrial membrane to continue cardiolipin synthesis. Fourth, magnesium-dependent phosphatidate cytidylyltransferase catalyzes the conversion of PA into CDP-diacylglycerol. Fifth, CDP-diacylglycerol--glycerol-3-phosphate 3-phosphatidyltransferase synthesizes phosphatidylglycerophosphate (PGP). Sixth, phosphatidylglycerophosphatase and protein-tyrosine phosphatase dephosphorylates PGP to form phosphatidylglycerol (PG). Last, cardiolipin synthase catalyzes the synthesis of cardiolipin by transferring a phosphatidyl group from a second CDP-diacylglycerol to PG. It requires a divalent metal cation cofactor. Newly synthesized cardiolipins undergo remodeling, a process carried out by the enzyme tafazzin. A mutated tafazzin gene disrupts this post-synthetic remodeling and causes Barth syndrome (BTHS), an X-linked human disease (PMID: 16973164). BTHS patients seem to lack acyl specificity and consequently, many potential cardiolipin species can exist (PMID: 16226238).

Reactions
1. NADH + Dihydroxyacetone phosphate + Hydrogen Ion => NAD + Glycerol 3-phosphate; catalyst: Glycerol-3-phosphate dehydrogenase [NAD(+)], cytoplasmic (GPD1)
2. Isododecanoyl-CoA + Glycerol 3-phosphate => Coenzyme A + LPA(i-12:0/0:0); catalyst: Glycerol-3-phosphate acyltransferase 1, mitochondrial (GPAM)
3. LPA(i-12:0/0:0) + Anteisoheneicosanoyl-CoA => Coenzyme A + PA(i-12:0/a-21:0); catalyst: 1-acyl-sn-glycerol-3-phosphate acyltransferase epsilon (AGPAT5)
4. Cytidine triphosphate + PA(i-12:0/a-21:0) => CDP-DG(i-12:0/a-21:0) + Pyrophosphate; catalyst: Phosphatidate cytidylyltransferase 2 (CDS2); EC 2.7.7.41
5. CDP-DG(i-12:0/a-21:0) + Glycerol 3-phosphate => Cytidine monophosphate + PGP(i-12:0/a-21:0); catalyst: CDP-diacylglycerol--glycerol-3-phosphate 3-phosphatidyltransferase, mitochondrial (PGS1); EC 2.7.8.5
6. Water + PGP(i-12:0/a-21:0) => Phosphate + PG(i-12:0/a-21:0); catalyst: Phosphatidylglycerophosphatase and protein-tyrosine phosphatase 1 (PTPMT1)
7. CDP-DG(i-13:0/a-21:0) + PG(i-12:0/a-21:0) => Cytidine monophosphate + CL(i-12:0/a-21:0/i-13:0/a-21:0); catalyst: Cardiolipin synthase (CRLS1)

Linked pathways
Glycolysis via Dihydroxyacetone phosphate

Proteins
Phosphatidate cytidylyltransferase 2 (CDS2, O95674); Cardiolipin synthase (CRLS1, Q9UJA2); CDP-diacylglycerol--glycerol-3-phosphate 3-phosphatidyltransferase, mitochondrial (PGS1, Q32NB8); Glycerol-3-phosphate acyltransferase 1, mitochondrial (GPAM, Q9HCL2); Glycerol-3-phosphate dehydrogenase [NAD(+)], cytoplasmic (GPD1, P21695); Phosphatidylglycerophosphatase and protein-tyrosine phosphatase 1 (PTPMT1, Q8WUK0); 1-acyl-sn-glycerol-3-phosphate acyltransferase epsilon (AGPAT5, Q9NUQ2)

Metabolites
Anteisoheneicosanoyl-CoA; CDP-DG(i-12:0/a-21:0); CDP-DG(i-13:0/a-21:0); CL(i-12:0/a-21:0/i-13:0/a-21:0); Coenzyme A; Cytidine monophosphate; Cytidine triphosphate; Dihydroxyacetone phosphate; Glycerol 3-phosphate; Hydrogen Ion; Isododecanoyl-CoA; LPA(i-12:0/0:0); NAD; NADH; PA(i-12:0/a-21:0); PG(i-12:0/a-21:0); PGP(i-12:0/a-21:0); Phosphate; Pyrophosphate; Water

References
PMID 16678169, PMID 21173190, PMID 22409430, PMID 18238778, PMID 16460752, PMID 24549054, PMID 7772607, PMID 14702039, PMID 17974005